filtered-Reactions.tbl (DriesClose/Validation-PaRMMoSaHN): NAD de novo biosynthesis IV (anaerobic)
Organism: an organism or community that the file does not name
4 reactions and 4 genes.

1. deamido-NAD+:ammonia ligase (AMP-forming), EC 6.3.5.1
   NH3 + ATP + Deamido-NAD -> 2 H+ + NAD + AMP + PPi  (cytosol)
   Genes: KMAKEL_14305

2. Deamido-NAD+:L-glutamine amido-ligase (AMP-forming), EC 6.3.5.1
   H2O + ATP + L-Glutamine + Deamido-NAD -> 2 H+ + NAD + L-Glutamate + AMP + PPi  (cytosol)
   Genes: KMAKEL_14305

3. glycerone phosphate:iminosuccinate alkyltransferase (cyclizing), EC 2.5.1.72
   Iminoaspartate + Glycerone-phosphate -> 2 H2O + Phosphate + Quinolinate  (cytosol)
   Genes: KMAKEL_05345

4. Nicotinate-nucleotide:pyrophosphate phosphoribosyltransferase (carboxylating), EC 2.4.2.19
   H+ + PRPP + Quinolinate -> CO2 + PPi + Nicotinate ribonucleotide  (cytosol)
   Genes: KMAKEL_05355 or KMAKEL_05360